One subsystem of 1262700.0 (lanl/friendlyNets), a genome-scale metabolic model of Anaerotruncus sp. CAG:528: 9 reactions and 7 genes.
The model file names no subsystems; reactions are grouped by the subsystem or pathway that their identifiers have in BiGG, VMH, KEGG or MetaCyc, so a group may be only a fragment of its pathway.

reaction | equation | compartment | EC | gene rule | PMID
5-methyltetrahydrofolate:NADP+ oxidoreductase | 5-Methyltetrahydrofolate + NADP ⇌ 5-10-Methylenetetrahydrofolate + NADPH + H+ | cytosol | 1.5.1.20 | CDA13127.1 | -
5,10-methylenetetrahydrofolate:NADP+ oxidoreductase | NADP + 5-10-Methylenetetrahydrofolate ⇌ 5-10-Methenyltetrahydrofolate + NADPH | cytosol | 1.5.1.5 | CDA12083.1 | -
5,10-Methenyltetrahydrofolate 5-hydrolase(decyclizing) | H2O + 5-10-Methenyltetrahydrofolate ⇌ H+ + 10-Formyltetrahydrofolate | cytosol | 3.5.4.9 | CDA12083.1 | -
rxn03005 | N-Formyl-GAR + 2 H+ + Tetrahydrofolate ⇌ GAR + H2O + 5-10-Methenyltetrahydrofolate | cytosol | 2.1.2.2 | CDA12152.1 | -
S-Aminomethyldihydrolipoylprotein:(6S)-tetrahydrofolate aminomethyltransferase (ammonia-forming) | H2O + 5-10-Methenyltetrahydrofolate ⇌ H+ + 5-Formyltetrahydrofolate | cytosol | 2.1.2.10 | CDA11965.1 | -
5-Formyltetrahydrofolate cyclo-ligase (ADP-forming) | 5-Formyltetrahydrofolate + ATP → ADP + Phosphate + 5-10-Methenyltetrahydrofolate | cytosol | 6.3.3.2 | CDA12641.1 | -
Formate:tetrahydrofolate ligase (ADP-forming) | ATP + Formate + Tetrahydrofolate → ADP + Phosphate + 10-Formyltetrahydrofolate | cytosol | 6.3.4.3 | CDA12427.1 | -
5,6,7,8-Tetrahydrofolate:NADP+ oxidoreductase | NADP + Tetrahydrofolate ⇌ NADPH + H+ + Dihydrofolate | cytosol | 1.5.1.3 | CDA11952.1 | -
Dihydrofolate:NADP+ oxidoreductase | Dihydrofolate + NADP ⇌ Folate + NADPH + H+ | cytosol | 1.5.1.3 | CDA11952.1 | -

Subsystem: One carbon pool by folate